SRR9220717.asm1 (Gibbons-Lab/2021_microbiome_course_data): Transport, Outer Membrane Porin (part 1 of 2)
Organism: an organism or community that the file does not name
283 reactions and 12 genes.
The model file names no subsystems; reactions are grouped by the subsystem or pathway that their identifiers have in BiGG, VMH, KEGG or MetaCyc, so a group may be only a fragment of its pathway.

reaction | equation | compartment | EC | gene rule | PMID
(R)-Propane-1,2-diol transport via diffusion (extracellular to periplasm) | (R)-Propane-1,2-diol [extracellular space] ⇌ (R)-Propane-1,2-diol [periplasm] | several | - | k141_138_148 or k141_206_58 or k141_217_131 or k141_30_86 | -
(S)-Propane-1,2-diol transport via diffusion (extracellular to periplasm) | (S)-Propane-1,2-diol [extracellular space] ⇌ (S)-Propane-1,2-diol [periplasm] | several | - | k141_138_148 or k141_206_58 or k141_217_131 or k141_30_86 | -
23cAMP transport via diffusion (extracellular to periplasm) | 2',3'-Cyclic AMP [extracellular space] ⇌ 2',3'-Cyclic AMP [periplasm] | several | - | k141_138_148 or k141_206_58 or k141_215_350 or k141_217_131 or k141_30_86 | -
23cCMP transport via diffusion (extracellular to periplasm) | 2',3'-Cyclic CMP [extracellular space] ⇌ 2',3'-Cyclic CMP [periplasm] | several | - | k141_138_148 or k141_206_58 or k141_215_350 or k141_217_131 or k141_30_86 | -
23cGMP transport via diffusion (extracellular to periplasm) | 2',3'-Cyclic GMP [extracellular space] ⇌ 2',3'-Cyclic GMP [periplasm] | several | - | k141_138_148 or k141_206_58 or k141_215_350 or k141_217_131 or k141_30_86 | -
23cUMP transport via diffusion (extracellular to periplasm) | 2',3'-Cyclic UMP [extracellular space] ⇌ 2',3'-Cyclic UMP [periplasm] | several | - | k141_138_148 or k141_206_58 or k141_215_350 or k141_217_131 or k141_30_86 | -
2,3-diaminopropionate transport via diffusion | 2,3-diaminopropionate [extracellular space] ⇌ 2,3-diaminopropionate [periplasm] | several | - | k141_138_148 or k141_206_58 or k141_215_350 or k141_217_131 or k141_30_86 | -
Meso-2,6-Diaminoheptanedioate transport via diffusion (extracellular to periplasm) | Meso-2,6-Diaminoheptanedioate [extracellular space] ⇌ Meso-2,6-Diaminoheptanedioate [periplasm] | several | - | k141_138_148 or k141_206_58 or k141_215_350 or k141_217_131 or k141_30_86 | -
D Glycerate 2 phosphate transport via diffusion extracellular to periplasm | D-Glycerate 2-phosphate [extracellular space] ⇌ D-Glycerate 2-phosphate [periplasm] | several | - | k141_138_148 or k141_206_58 or k141_217_131 or k141_30_86 | -
Dihydroxyphenylacetaldehyde transport via diffusion (extracellular to periplasm) | 3,4-Dihydroxyphenylacetaldehyde [extracellular space] ⇌ 3,4-Dihydroxyphenylacetaldehyde [periplasm] | several | - | k141_138_148 or k141_206_58 or k141_215_350 or k141_217_131 or k141_30_86 | -
3AMP transport via diffusion (extracellular to periplasm) | 3 AMP [extracellular space] ⇌ 3 AMP [periplasm] | several | - | k141_138_148 or k141_206_58 or k141_215_350 or k141_217_131 or k141_30_86 | -
3CMP transport via diffusion (extracellular to periplasm) | 3 CMP [extracellular space] ⇌ 3 CMP [periplasm] | several | - | k141_138_148 or k141_206_58 or k141_215_350 or k141_217_131 or k141_30_86 | -
3GMP transport via diffusion (extracellular to periplasm) | Guanosine 3 phosphate [extracellular space] ⇌ Guanosine 3 phosphate [periplasm] | several | - | k141_138_148 or k141_206_58 or k141_215_350 or k141_217_131 or k141_30_86 | -
LalaDgluMdap (tripeptide) transport via diffusion (extracellular to periplasm) | L-alanine-D-glutamate-meso-2,6-diaminoheptanedioate [extracellular space] ⇌ L-alanine-D-glutamate-meso-2,6-diaminoheptanedioate [periplasm] | several | - | k141_138_148 or k141_206_58 or k141_215_350 or k141_217_131 or k141_30_86 | -
3 Phospho D glycerate transport via diffusion extracellular to periplasm | 3-Phospho-D-glycerate [extracellular space] ⇌ 3-Phospho-D-glycerate [periplasm] | several | - | k141_138_148 or k141_206_58 or k141_217_131 or k141_30_86 | -
3UMP transport via diffusion (extracellular to periplasm) | 3 UMP [extracellular space] ⇌ 3 UMP [periplasm] | several | - | k141_138_148 or k141_206_58 or k141_215_350 or k141_217_131 or k141_30_86 | -
3 hydroxyphenylacetic acid transport via diffusion extracellular to periplasm | 3 Hydroxyphenylacetic acid C8H8O3 [extracellular space] ⇌ 3 Hydroxyphenylacetic acid C8H8O3 [periplasm] | several | - | k141_138_148 or k141_206_58 or k141_217_131 or k141_30_86 | -
4-hydroxyphenylacetaldehyde transport via diffusion (extracellular to periplasm) | 4-Hydroxyphenylacetaldehyde [extracellular space] ⇌ 4-Hydroxyphenylacetaldehyde [periplasm] | several | - | k141_138_148 or k141_206_58 or k141_215_350 or k141_217_131 or k141_30_86 | -
LalaDgluMdapDala (pentapeptide) transport via diffusion (extracellular to periplasm) | L-alanine-D-glutamate-meso-2,6-diaminoheptanedioate-D-alanine [extracellular space] ⇌ L-alanine-D-glutamate-meso-2,6-diaminoheptanedioate-D-alanine [periplasm] | several | - | k141_138_148 or k141_206_58 or k141_215_350 or k141_217_131 or k141_30_86 | -
4 hydroxyphenylacetate transport via diffusion extracellular to periplasm | 4 Hydroxyphenylacetic acid C8H8O3 [extracellular space] ⇌ 4 Hydroxyphenylacetic acid C8H8O3 [periplasm] | several | - | k141_138_148 or k141_206_58 or k141_217_131 or k141_30_86 | -
5-Dehydro-D-gluconate transport via diffusion (extracellular to periplasm) | 5-Dehydro-D-gluconate [extracellular space] ⇌ 5-Dehydro-D-gluconate [periplasm] | several | - | k141_138_148 or k141_206_58 or k141_215_350 or k141_217_131 or k141_30_86 | -
5-Methylthio-D-ribose transport via proton diffusion (extracellular to periplasm) | 5-Methylthio-D-ribose [extracellular space] ⇌ 5-Methylthio-D-ribose [periplasm] | several | - | k141_138_148 or k141_206_58 or k141_217_131 or k141_30_86 | -
4-aminobutyrate transport via diffusion (extracellular to periplasm) | 4-Aminobutanoate [extracellular space] ⇌ 4-Aminobutanoate [periplasm] | several | - | k141_138_148 or k141_206_58 or k141_215_350 or k141_217_131 or k141_30_86 | -
Acetoacetate transport via diffusion (extracellular to periplasm) | Acetoacetate [extracellular space] ⇌ Acetoacetate [periplasm] | several | - | k141_138_148 or k141_206_58 or k141_217_131 or k141_30_86 | -
Acetaldehyde transport via diffusion (extracellular to periplasm) | Acetaldehyde [extracellular space] ⇌ Acetaldehyde [periplasm] | several | - | k141_138_148 or k141_206_58 or k141_215_350 or k141_217_131 or k141_30_86 | -
N-acetyl-D-galactosamine 1-phosphate transport via diffusion (extracellular to periplasm) | N-Acetyl-D-galactosamine 1-phosphate [extracellular space] ⇌ N-Acetyl-D-galactosamine 1-phosphate [periplasm] | several | - | k141_138_148 or k141_206_58 or k141_215_350 or k141_217_131 or k141_30_86 | -
N-acetyl-D-galactosamine transport via diffusion (extracellular to periplasm) | N-Acetyl-D-galactosamine [extracellular space] ⇌ N-Acetyl-D-galactosamine [periplasm] | several | - | k141_138_148 or k141_206_58 or k141_215_350 or k141_217_131 or k141_30_86 | -
N-acetyl-D-glucosamine 1-phosphate transport via diffusion (extracellular to periplasm) | N-Acetyl-D-glucosamine 1-phosphate [extracellular space] ⇌ N-Acetyl-D-glucosamine 1-phosphate [periplasm] | several | - | k141_138_148 or k141_206_58 or k141_215_350 or k141_217_131 or k141_30_86 | -
N-Acetyl-D-glucosamine transport via diffusion (extracellular to periplasm) | N-Acetyl-D-glucosamine [extracellular space] ⇌ N-Acetyl-D-glucosamine [periplasm] | several | - | k141_138_148 or k141_206_58 or k141_215_350 or k141_217_131 or k141_30_86 | -
N-acetyl-D-mannosamine transport via diffusion (extracellular to periplasm) | N-Acetyl-D-mannosamine [extracellular space] ⇌ N-Acetyl-D-mannosamine [periplasm] | several | - | k141_138_148 or k141_206_58 or k141_215_350 or k141_217_131 or k141_30_86 | -
N-acetylmuramate transport via diffusion (extracellular to periplasm) | N-Acetylmuramate [extracellular space] → N-Acetylmuramate [periplasm] | several | - | k141_138_148 or k141_206_58 or k141_215_350 or k141_217_131 or k141_30_86 | -
Cisaconitat transport via diffusion extracellular to periplasm | Cis-Aconitate [extracellular space] ⇌ Cis-Aconitate [periplasm] | several | - | k141_138_148 or k141_206_58 or k141_217_131 or k141_30_86 | -
O-Acetyl-L-serine transport via diffusion (extracellular to periplasm) | O-Acetyl-L-serine [extracellular space] ⇌ O-Acetyl-L-serine [periplasm] | several | - | k141_138_148 or k141_206_58 or k141_215_350 or k141_217_131 or k141_30_86 | -
Acetate transport via diffusion (extracellular to periplasm) | Acetate [extracellular space] ⇌ Acetate [periplasm] | several | - | k141_138_148 or k141_206_58 or k141_215_350 or k141_217_131 or k141_30_86 | -
Adenine transport via diffusion (extracellular to periplasm) | Adenine [extracellular space] ⇌ Adenine [periplasm] | several | - | k141_138_148 or k141_206_58 or k141_215_350 or k141_217_131 or k141_30_86 | -
AEP transport via diffusion extracellular to periplasm | 2-Aminoethylphosphonate [extracellular space] ⇌ 2-Aminoethylphosphonate [periplasm] | several | - | k141_138_148 or k141_206_58 or k141_217_131 or k141_30_86 | -
Agmatine transport via diffusion (extracellular to periplasm) | Agmatine [extracellular space] ⇌ Agmatine [periplasm] | several | - | k141_138_148 or k141_206_58 or k141_215_350 or k141_217_131 or k141_30_86 | -
Aminoimidazole riboside transport via diffusion extracellular to periplasm | Aminoimidazole-riboside [extracellular space] ⇌ Aminoimidazole-riboside [periplasm] | several | - | k141_138_148 or k141_206_58 or k141_217_131 or k141_30_86 | -
Alpha-ketoglutarate transport via diffusion (extracellular to periplasm) | 2-Oxoglutarate [extracellular space] ⇌ 2-Oxoglutarate [periplasm] | several | - | k141_138_148 or k141_206_58 or k141_215_350 or k141_217_131 or k141_30_86 | -
D-alanyl-D-alanine (DalaDala) transport via diffusion (extracellular to periplasm) | D-Alanyl-D-alanine [extracellular space] ⇌ D-Alanyl-D-alanine [periplasm] | several | - | k141_138_148 or k141_206_58 or k141_215_350 or k141_217_131 or k141_30_86 | -
L-alanine transport via diffusion (extracellular to periplasm) | L-Alanine [extracellular space] ⇌ L-Alanine [periplasm] | several | - | k141_138_148 or k141_206_58 or k141_215_350 or k141_217_131 or k141_30_86 | -
Allantoin transport via diffusion (extracellular to periplasm) | Allantoin [extracellular space] ⇌ Allantoin [periplasm] | several | - | k141_138_148 or k141_206_58 or k141_217_131 or k141_30_86 | -
Allose transport via diffusion (extracellular to periplasm) | D-Allose [extracellular space] ⇌ D-Allose [periplasm] | several | - | k141_138_148 or k141_206_58 or k141_215_350 or k141_217_131 or k141_30_86 | -
AMP transport via diffusion (extracellular to periplasm) | AMP [extracellular space] ⇌ AMP [periplasm] | several | - | k141_138_148 or k141_206_58 or k141_215_350 or k141_217_131 or k141_30_86 | -
GlcNAc-anhMurNAc transport via diffusion (extracellular to periplasm) | N-Acetyl-D-glucosamine(anhydrous)N-Acetylmuramic acid [extracellular space] ⇌ N-Acetyl-D-glucosamine(anhydrous)N-Acetylmuramic acid [periplasm] | several | - | k141_138_148 or k141_206_58 or k141_215_350 or k141_217_131 or k141_30_86 | -
Arbutin transport via diffusion (extracellular to periplasm) | Arbutin [extracellular space] → Arbutin [periplasm] | several | - | k141_138_148 or k141_206_58 or k141_217_131 or k141_30_86 | -
L-arabinose transport via diffusion (extracellular to periplasm) | L-Arabinose [extracellular space] ⇌ L-Arabinose [periplasm] | several | - | k141_138_148 or k141_206_58 or k141_215_350 or k141_217_131 or k141_30_86 | -
L-arginine transport via diffusion (extracellular to periplasm) | L-Arginine [extracellular space] ⇌ L-Arginine [periplasm] | several | - | k141_138_148 or k141_206_58 or k141_215_350 or k141_217_131 or k141_30_86 | -
L-ascorbate transport via diffusion (extracellular to periplasm) | L-Ascorbate [extracellular space] ⇌ L-Ascorbate [periplasm] | several | - | k141_138_148 or k141_206_58 or k141_215_350 or k141_217_131 or k141_30_86 | -
L-asparagine transport via diffusion (extracellular to periplasm) | L-Asparagine [extracellular space] ⇌ L-Asparagine [periplasm] | several | - | k141_138_148 or k141_206_58 or k141_215_350 or k141_217_131 or k141_30_86 | -
Arsenite transport via diffusion (extracellular to periplasm) | Arsenite [extracellular space] ⇌ Arsenite [periplasm] | several | - | k141_138_148 or k141_206_58 or k141_215_350 or k141_217_131 or k141_30_86 | -
L-aspartate transport via diffusion (extracellular to periplasm) | L-Aspartate [extracellular space] ⇌ L-Aspartate [periplasm] | several | - | k141_138_148 or k141_206_58 or k141_215_350 or k141_217_131 or k141_30_86 | -
Beta-alanine transport via diffusion (extracellular to periplasm) | Beta-Alanine [extracellular space] ⇌ Beta-Alanine [periplasm] | several | - | k141_138_148 or k141_206_58 or k141_215_350 or k141_217_131 or k141_30_86 | -
Butanesulfonate transport via diffusion (extracellular to periplasm) | Butanesulfonate [extracellular space] ⇌ Butanesulfonate [periplasm] | several | - | k141_138_148 or k141_206_58 or k141_215_350 or k141_217_131 or k141_30_86 | -
Butyrate transport via diffusion (extracellular to periplasm) | Butyrate (n-C4:0) [extracellular space] ⇌ Butyrate (n-C4:0) [periplasm] | several | - | k141_138_148 or k141_206_58 or k141_215_350 or k141_217_131 or k141_30_86 | -
Calcium (Ca+2) transport via diffusion (extracellular to periplasm) | Calcium [extracellular space] ⇌ Calcium [periplasm] | several | 3.6.3.8 | k141_138_148 or k141_206_58 or k141_215_350 or k141_217_131 or k141_30_86 | -
Cadmium (Cd+2) transport via diffusion (extracellular to periplasm) | Cadmium [extracellular space] ⇌ Cadmium [periplasm] | several | - | k141_138_148 or k141_206_58 or k141_215_350 or k141_217_131 or k141_30_86 | -
L-Cysteinylglycine transport via diffusion (extracellular to periplasm) | Cys Gly [extracellular space] ⇌ Cys Gly [periplasm] | several | - | k141_138_148 or k141_206_58 or k141_215_350 or k141_217_131 or k141_30_86 | -
Choline transport via diffusion (extracellular to periplasm) | Choline [extracellular space] ⇌ Choline [periplasm] | several | - | k141_138_148 or k141_206_58 or k141_215_350 or k141_217_131 or k141_30_86 | -
Chitobiose transport via diffusion (extracellular to periplasm) | N,N'-diacetylchitobiose [extracellular space] ⇌ N,N'-diacetylchitobiose [periplasm] | several | - | k141_138_148 or k141_206_58 or k141_212_64 or k141_217_131 or k141_30_86 | -
Citrate transport via diffusion (extracellular to periplasm) | Citrate [extracellular space] ⇌ Citrate [periplasm] | several | - | k141_138_148 or k141_206_58 or k141_217_131 or k141_30_86 | -
Cellobiose transport transport via diffusion extracellular to periplasm | Cellobiose [extracellular space] ⇌ Cellobiose [periplasm] | several | - | k141_138_148 or k141_206_58 or k141_217_131 or k141_30_86 | -
Chloride (Cl-1) transport via diffusion (extracellular to periplasm) | Chloride [extracellular space] ⇌ Chloride [periplasm] | several | - | k141_138_148 or k141_206_58 or k141_215_350 or k141_217_131 or k141_30_86 | -
CMP transport via diffusion (extracellular to periplasm) | CMP [extracellular space] ⇌ CMP [periplasm] | several | - | k141_138_148 or k141_206_58 or k141_215_350 or k141_217_131 or k141_30_86 | -
Chloramphenicol transport via diffusion (extracellular to periplasm) | Chloramphenicol [extracellular space] ⇌ Chloramphenicol [periplasm] | several | - | k141_138_148 or k141_206_58 or k141_217_131 or k141_30_86 | -
CO2 transport via diffusion (extracellular to periplasm) | CO2 [extracellular space] ⇌ CO2 [periplasm] | several | - | k141_138_148 or k141_206_58 or k141_215_350 or k141_217_131 or k141_30_86 (can also be spontaneous) | -
Cobalt (Co+2) transport via diffusion (extracellular to periplasm) | Co2+ [extracellular space] ⇌ Co2+ [periplasm] | several | - | k141_138_148 or k141_206_58 or k141_215_350 or k141_217_131 or k141_30_86 | -
L-carnitine transport via diffusion (extracellular to periplasm) | L-Carnitine [extracellular space] ⇌ L-Carnitine [periplasm] | several | - | k141_138_148 or k141_206_58 or k141_215_350 or k141_217_131 or k141_30_86 | -
Cytosine transport via diffusion (extracellular to periplasm) | Cytosine [extracellular space] ⇌ Cytosine [periplasm] | several | - | k141_138_148 or k141_206_58 or k141_215_350 or k141_217_131 or k141_30_86 | -
Copper (Cu+2) transport via diffusion (extracellular to periplasm) | Copper [extracellular space] ⇌ Copper [periplasm] | several | - | k141_138_148 or k141_206_58 or k141_215_350 or k141_217_131 or k141_30_86 | -
Copper (Cu+1) transport via diffusion (extracellular to periplasm) | Cu+ [extracellular space] ⇌ Cu+ [periplasm] | several | - | k141_138_148 or k141_206_58 or k141_215_350 or k141_217_131 or k141_30_86 | -
Cyanide transport via diffusion (extracellular to periplasm) | Hydrogen cyanide [extracellular space] ⇌ Hydrogen cyanide [periplasm] | several | - | k141_138_148 or k141_206_58 or k141_215_350 or k141_217_131 or k141_30_86 | -
Cyanate transport via diffusion (extracellular to periplasm) | Cyanate [extracellular space] ⇌ Cyanate [periplasm] | several | - | k141_138_148 or k141_206_58 or k141_215_350 or k141_217_131 or k141_30_86 | -
D-cysteine transport via diffusion (extracellular to periplasm) | D-Cysteine [extracellular space] ⇌ D-Cysteine [periplasm] | several | - | k141_138_148 or k141_206_58 or k141_215_350 or k141_217_131 or k141_30_86 | -
L-cysteine transport via diffusion (extracellular to periplasm) | L-Cysteine [extracellular space] ⇌ L-Cysteine [periplasm] | several | - | k141_138_148 or k141_206_58 or k141_215_350 or k141_217_131 or k141_30_86 | -
Cytidine transport via diffusion (extracellular to periplasm) | Cytidine [extracellular space] ⇌ Cytidine [periplasm] | several | - | k141_138_148 or k141_206_58 or k141_215_350 or k141_217_131 or k141_30_86 | -
D-Alanine transport via diffusion (extracellular to periplasm) | D-Alanine [extracellular space] ⇌ D-Alanine [periplasm] | several | - | k141_138_148 or k141_206_58 or k141_215_350 or k141_217_131 or k141_30_86 | -
DAMP transport via diffusion (extracellular to periplasm) | DAMP [extracellular space] ⇌ DAMP [periplasm] | several | - | k141_138_148 or k141_206_58 or k141_215_350 or k141_217_131 or k141_30_86 | -
1,5-Diaminopentane transport via diffusion (extracellular to periplasm) | 1,5-Diaminopentane [extracellular space] ⇌ 1,5-Diaminopentane [periplasm] | several | - | k141_138_148 or k141_206_58 or k141_215_350 or k141_217_131 or k141_30_86 | -
D-arabinose transport via diffusion (extracellular to periplasm) | D Arabinose [extracellular space] ⇌ D Arabinose [periplasm] | several | - | k141_138_148 or k141_206_58 or k141_217_131 or k141_30_86 | -
Decanoate transport via diffusion (extracellular to periplasm) | Decanoate (n-C10:0) [extracellular space] ⇌ Decanoate (n-C10:0) [periplasm] | several | - | k141_138_148 or k141_206_58 or k141_215_350 or k141_217_131 or k141_30_86 | -
DCMP transport via diffusion (extracellular to periplasm) | DCMP [extracellular space] ⇌ DCMP [periplasm] | several | - | k141_138_148 or k141_206_58 or k141_215_350 or k141_217_131 or k141_30_86 | -
2-dehydro-3-deoxy-D-gluconate transport via diffusion (extracellular to periplasm) | 2-Dehydro-3-deoxy-D-gluconate [extracellular space] ⇌ 2-Dehydro-3-deoxy-D-gluconate [periplasm] | several | - | k141_138_148 or k141_206_58 or k141_215_350 or k141_217_131 or k141_30_86 | -
DGMP transport via diffusion (extracellular to periplasm) | DGMP [extracellular space] ⇌ DGMP [periplasm] | several | - | k141_138_148 or k141_206_58 or k141_215_350 or k141_217_131 or k141_30_86 | -
Deoxyguanosine transport via diffusion (extracellular to periplasm) | Deoxyguanosine [extracellular space] ⇌ Deoxyguanosine [periplasm] | several | - | k141_138_148 or k141_206_58 or k141_215_350 or k141_217_131 or k141_30_86 | -
Dihydroxyacetone transport via diffusion (extracellular to periplasm) | Dihydroxyacetone [extracellular space] ⇌ Dihydroxyacetone [periplasm] | several | - | k141_138_148 or k141_206_58 or k141_215_350 or k141_217_131 or k141_30_86 | -
DIMP transport via diffusion (extracellular to periplasm) | DIMP C10H12N4O7P [extracellular space] ⇌ DIMP C10H12N4O7P [periplasm] | several | - | k141_138_148 or k141_206_58 or k141_215_350 or k141_217_131 or k141_30_86 | -
Deoxyinosine transport via diffusion (extracellular to periplasm) | Deoxyinosine [extracellular space] ⇌ Deoxyinosine [periplasm] | several | - | k141_138_148 or k141_206_58 or k141_215_350 or k141_217_131 or k141_30_86 | -
Dimethyl sulfoxide transport via diffusion (extracellular to periplasm) | Dimethyl sulfoxide [extracellular space] ⇌ Dimethyl sulfoxide [periplasm] | several | - | k141_138_148 or k141_206_58 or k141_215_350 or k141_217_131 or k141_30_86 | -
Dimethyl sulfide transport via diffusion (extracellular to periplasm) | Dimethyl sulfide [extracellular space] ⇌ Dimethyl sulfide [periplasm] | several | - | k141_138_148 or k141_206_58 or k141_215_350 or k141_217_131 or k141_30_86 | -
Dopamine transport via diffusion (extracellular to periplasm) | Dopamine [extracellular space] ⇌ Dopamine [periplasm] | several | - | k141_138_148 or k141_206_58 or k141_215_350 or k141_217_131 or k141_30_86 | -
Doxorubicin transport via diffusion (extracellular to periplasm) | Doxorubicin [extracellular space] ⇌ Doxorubicin [periplasm] | several | - | k141_138_148 or k141_206_58 or k141_217_131 or k141_30_86 | -
Deoxyribose transport via diffusion extracellular to periplasm | Deoxyribose [extracellular space] ⇌ Deoxyribose [periplasm] | several | - | k141_138_148 or k141_206_58 or k141_217_131 or k141_30_86 | -
D-serine transport via diffusion (extracellular to periplasm) | D-Serine [extracellular space] ⇌ D-Serine [periplasm] | several | - | k141_138_148 or k141_206_58 or k141_215_350 or k141_217_131 or k141_30_86 | -
DTMP transport via diffusion (extracellular to periplasm) | DTMP [extracellular space] ⇌ DTMP [periplasm] | several | - | k141_138_148 or k141_206_58 or k141_215_350 or k141_217_131 or k141_30_86 | -
DUMP transport via diffusion (extracellular to periplasm) | DUMP [extracellular space] ⇌ DUMP [periplasm] | several | - | k141_138_148 or k141_206_58 or k141_215_350 or k141_217_131 or k141_30_86 | -
D-xylonate transport via diffusion (extracellular) | D-Xylonate [extracellular space] ⇌ D-Xylonate [periplasm] | several | - | k141_138_148 or k141_217_131 or k141_30_86 | -
D-lactate transport via diffusion (extracellular to periplasm) | D-Lactate [extracellular space] ⇌ D-Lactate [periplasm] | several | - | k141_138_148 or k141_206_58 or k141_215_350 or k141_217_131 or k141_30_86 | -
Ethanolamine transport via diffusion (extracellular) | Ethanolamine [extracellular space] ⇌ Ethanolamine [periplasm] | several | - | k141_138_148 or k141_206_58 or k141_215_350 or k141_217_131 or k141_30_86 | -
Ethanesulfonate transport via diffusion (extracellular to periplasm) | Ethanesulfonate [extracellular space] ⇌ Ethanesulfonate [periplasm] | several | - | k141_138_148 or k141_206_58 or k141_215_350 or k141_217_131 or k141_30_86 | -
Ethanol transport via diffusion (extracellular to periplasm) | Ethanol [extracellular space] ⇌ Ethanol [periplasm] | several | - | k141_138_148 or k141_206_58 or k141_215_350 or k141_217_131 or k141_30_86 | -
Fructose 6-phosphate transport via diffusion (extracellular to periplasm) | D-Fructose 6-phosphate [extracellular space] ⇌ D-Fructose 6-phosphate [periplasm] | several | - | k141_138_148 or k141_206_58 or k141_215_350 or k141_217_131 or k141_30_86 | -
Formaldehyde transport via diffusion (extracellular to periplasm) | Formaldehyde [extracellular space] ⇌ Formaldehyde [periplasm] | several | - | k141_138_148 or k141_206_58 or k141_215_350 or k141_217_131 or k141_30_86 | -
Iron (II) transport via diffusion (extracellular to periplasm) | Fe2+ [extracellular space] ⇌ Fe2+ [periplasm] | several | - | k141_138_148 or k141_206_58 or k141_215_350 or k141_217_131 or k141_30_86 or k141_48_148 | -
Iron (III) transport via diffusion (extracellular to periplasm) | Iron (Fe3+) [extracellular space] ⇌ Iron (Fe3+) [periplasm] | several | - | k141_138_148 or k141_206_58 or k141_215_350 or k141_217_131 or k141_30_86 | -
Formamide transport via diffusion extracellular to periplasm | Formamide [extracellular space] ⇌ Formamide [periplasm] | several | - | k141_138_148 or k141_206_58 or k141_217_131 or k141_30_86 | -
Formate transport via diffusion (extracellular to periplasm) | Formate [extracellular space] ⇌ Formate [periplasm] | several | - | k141_138_148 or k141_206_58 or k141_215_350 or k141_217_131 or k141_30_86 | -
D-fructuronate transport via diffusion (extracellular) | D-Fructuronate [extracellular space] ⇌ D-Fructuronate [periplasm] | several | - | k141_138_148 or k141_206_58 or k141_215_350 or k141_217_131 or k141_30_86 | -
D-fructose transport via diffusion (extracellular to periplasm) | D-Fructose [extracellular space] ⇌ D-Fructose [periplasm] | several | - | k141_138_148 or k141_206_58 or k141_215_350 or k141_217_131 or k141_30_86 | -
L-fucose transport via diffusion (extracellular to periplasm) | L-Fucose [extracellular space] ⇌ L-Fucose [periplasm] | several | - | k141_138_148 or k141_206_58 or k141_215_350 or k141_217_131 or k141_30_86 | -
Fumarate transport via diffusion (extracellular to periplasm) | Fumarate [extracellular space] ⇌ Fumarate [periplasm] | several | - | k141_138_148 or k141_206_58 or k141_215_350 or k141_217_131 or k141_30_86 | -
Fusidic acid transport via diffusion (extracellular to periplasm) | Fusidic acid [extracellular space] ⇌ Fusidic acid [periplasm] | several | - | k141_138_148 or k141_206_58 or k141_217_131 or k141_30_86 | -
D-glucose 1-phosphate transport via diffusion | D-Glucose 1-phosphate [extracellular space] ⇌ D-Glucose 1-phosphate [periplasm] | several | - | k141_138_148 or k141_206_58 or k141_215_350 or k141_217_131 or k141_30_86 | -
Glycero-3-phosphocholine transport via diffusion (extracellular to periplasm) | Sn-Glycero-3-phosphocholine [extracellular space] ⇌ Sn-Glycero-3-phosphocholine [periplasm] | several | - | k141_138_148 or k141_206_58 or k141_215_350 or k141_217_131 or k141_30_86 | -
Glycero-3-phosphoethanolamine transport via diffusion (extracellular to periplasm) | Sn-Glycero-3-phosphoethanolamine [extracellular space] ⇌ Sn-Glycero-3-phosphoethanolamine [periplasm] | several | - | k141_138_148 or k141_206_58 or k141_215_350 or k141_217_131 or k141_30_86 | -
Glycerophoglycerol transport via diffusion (extracellular to periplasm) | Glycerophosphoglycerol [extracellular space] ⇌ Glycerophosphoglycerol [periplasm] | several | - | k141_138_148 or k141_206_58 or k141_215_350 or k141_217_131 or k141_30_86 | -
Glycero-3-phospho-1-inositol transport via diffusion (extracellular to periplasm) | Sn-Glycero-3-phospho-1-inositol [extracellular space] ⇌ Sn-Glycero-3-phospho-1-inositol [periplasm] | several | - | k141_138_148 or k141_206_58 or k141_215_350 or k141_217_131 or k141_30_86 | -
Glycerophosphserine transport via diffusion (extracellular to periplasm) | Glycerophosphoserine [extracellular space] ⇌ Glycerophosphoserine [periplasm] | several | - | k141_138_148 or k141_206_58 or k141_215_350 or k141_217_131 or k141_30_86 | -
Glucose 6-phosphate transport via diffusion (extracellular to periplasm) | D-Glucose 6-phosphate [extracellular space] ⇌ D-Glucose 6-phosphate [periplasm] | several | - | k141_138_148 or k141_206_58 or k141_215_350 or k141_217_131 or k141_30_86 | -
D-galactose 1-phosphate transport via diffusion (extracellular to periplasm) | Alpha-D-Galactose 1-phosphate [extracellular space] ⇌ Alpha-D-Galactose 1-phosphate [periplasm] | several | - | k141_138_148 or k141_206_58 or k141_215_350 or k141_217_131 or k141_30_86 | -
D Galactosamine transport transport via diffusion extracellular to periplasm | D Galactosamine C6H13NO5 [extracellular space] ⇌ D Galactosamine C6H13NO5 [periplasm] | several | - | k141_138_148 or k141_206_58 or k141_217_131 or k141_30_86 | -
Beta D-galactose transport via diffusion (extracellular to periplasm) | Beta D-Galactose [extracellular space] ⇌ Beta D-Galactose [periplasm] | several | - | k141_138_148 or k141_206_58 or k141_215_350 or k141_217_131 or k141_30_86 | -
L-galactonate transport via diffusion (extracellular to periplasm) | L-Galactonate [extracellular space] ⇌ L-Galactonate [periplasm] | several | - | k141_138_148 or k141_206_58 or k141_215_350 or k141_217_131 or k141_30_86 | -
D-galactonate transport via diffusion (extracellular to periplasm) | D-Galactonate [extracellular space] ⇌ D-Galactonate [periplasm] | several | - | k141_138_148 or k141_206_58 or k141_215_350 or k141_217_131 or k141_30_86 | -
D-galactarte transport via diffusion (extracellular to periplasm) | D-Galactarate [extracellular space] ⇌ D-Galactarate [periplasm] | several | - | k141_138_148 or k141_206_58 or k141_215_350 or k141_217_131 or k141_30_86 | -
Galactitol transport via diffusion (extracellular to periplasm) | Galactitol [extracellular space] ⇌ Galactitol [periplasm] | several | - | k141_138_148 or k141_206_58 or k141_215_350 or k141_217_131 or k141_30_86 | -
D-galacturonate transport via diffusion (extracellular to periplasm) | D-Galacturonate [extracellular space] ⇌ D-Galacturonate [periplasm] | several | - | k141_138_148 or k141_206_58 or k141_215_350 or k141_217_131 or k141_30_86 | -
D-galactose transport via diffusion (extracellular to periplasm) | D-Galactose [extracellular space] ⇌ D-Galactose [periplasm] | several | - | k141_138_148 or k141_206_58 or k141_215_350 or k141_217_131 or k141_30_86 | -
D-glucosamine 6-phosphate transport via diffusion (extracellular to periplasm) | D-Glucosamine 6-phosphate [extracellular space] ⇌ D-Glucosamine 6-phosphate [periplasm] | several | - | k141_138_148 or k141_206_58 or k141_215_350 or k141_217_131 or k141_30_86 | -
D-glucosamine transport via diffusion (extracellular to periplasm) | D-Glucosamine [extracellular space] ⇌ D-Glucosamine [periplasm] | several | - | k141_138_148 or k141_206_58 or k141_215_350 or k141_217_131 or k141_30_86 | -
Gamma-butyrobetaine transport via diffusion (extracellular to periplasm) | Gamma-butyrobetaine [extracellular space] ⇌ Gamma-butyrobetaine [periplasm] | several | - | k141_138_148 or k141_206_58 or k141_217_131 or k141_30_86 | -
GDP transport via diffusion (extracellular to periplasm) | GDP [extracellular space] ⇌ GDP [periplasm] | several | - | k141_138_148 or k141_206_58 or k141_215_350 or k141_217_131 or k141_30_86 | -
D-gluconate transport via diffusion (extracellular to periplasm) | D-Gluconate [extracellular space] ⇌ D-Gluconate [periplasm] | several | - | k141_138_148 or k141_206_58 or k141_215_350 or k141_217_131 or k141_30_86 | -
D-glucarate transport via diffusion (extracellular to periplasm) | D-Glucarate [extracellular space] ⇌ D-Glucarate [periplasm] | several | - | k141_138_148 or k141_206_58 or k141_215_350 or k141_217_131 or k141_30_86 | -
D-glucuronate 1-phosphate transport via diffusion (extracellular to periplasm) | D-Glucuronate 1-phosphate [extracellular space] ⇌ D-Glucuronate 1-phosphate [periplasm] | several | - | k141_138_148 or k141_206_58 or k141_215_350 or k141_217_131 or k141_30_86 | -
D-glucuronat transport via diffusion (extracellular to periplasm) | D-Glucuronate [extracellular space] ⇌ D-Glucuronate [periplasm] | several | - | k141_138_148 or k141_206_58 or k141_215_350 or k141_217_131 or k141_30_86 | -
Glucose transport via diffusion (extracellular to periplasm) | D-Glucose [extracellular space] ⇌ D-Glucose [periplasm] | several | - | k141_138_148 or k141_206_58 or k141_217_131 or k141_30_86 | -
L-glutamine transport via diffusion (extracellular to periplasm) | L-Glutamine [extracellular space] ⇌ L-Glutamine [periplasm] | several | - | k141_138_148 or k141_206_58 or k141_215_350 or k141_217_131 or k141_30_86 | -
L-glutamate transport via diffusion (extracellular to periplasm) | L-Glutamate [extracellular space] ⇌ L-Glutamate [periplasm] | several | - | k141_138_148 or k141_206_58 or k141_215_350 or k141_217_131 or k141_30_86 | -